AGORA2 Salmonella enterica subsp enterica serovar Agona str 17 H 06: Others
Organism: Salmonella enterica subsp enterica serovar Agona str 17 H 06
7 reactions and 10 genes.

1. Carnityl-CoA dehydratse (CRNCDH), EC 4.2.1.149
   L-Carnitinyl-CoA ⇌ crotonobetainyl-CoA + Water  (cytosol)
   Genes: SA17_RS26980 or WP_000004376.1

2. 2,3-dihydroxybenzoate adenylate synthase (DHBS), EC 2.7.7.58
   2,3-Dihydroxybenzoate + ATP + proton → (2,3-Dihydroxybenzoyl)adenylate + Diphosphate  (cytosol)
   Genes: SA17_RS10025

3. Protein arginine iminohydrolase (PARGIH)
   L-Arginyl-Protein + Water + proton ⇌ Ammonium + Protein L-citrulline  (cytosol)
   Genes: SA17_RS17870

4. NADPH protein-disulfide oxidoreductase (PRODTHLOX)
   Nicotinamide adenine dinucleotide phosphate + Protein dithiol ⇌ proton + Nicotinamide adenine dinucleotide phosphate - reduced + Protein disulfide  (cytosol)
   Genes: SA17_RS10545

5. Tricarballylate oxidase (TCBO)
   Ubiquinone-8 + Tricarballylate → cis-Aconitate + Ubiquinol-8  (cytosol)
   Genes: SA17_RS16375 and SA17_RS16380

6. triphosphoribosyl-dephospho-CoA synthase (TPRDPCOAS)
   ATP + Dephospho-CoA + proton ⇌ Adenine + 2-(5-triphosphoribosyl)-3-dephospho-CoA  (cytosol)
   Genes: WP_000706208.1 or SA17_RS12955

7. Peptide-methionine thioredoxin-disulfide S-oxidoreductase (TRDOXOX)
   Water + Peptide-L-methionine + Oxidized thioredoxin ⇌ Peptide-L-methionine (R)-S-oxide + Reduced thioredoxin  (cytosol)
   Genes: SA17_RS20260